AGORA2 Pseudomonas aeruginosa NCMG1179: Glycerophospholipid metabolism (part 2 of 2)
Organism: Pseudomonas aeruginosa NCMG1179
194 reactions and 77 genes.
Reactions are grouped by the subsystem they have in other AGORA2 strains.

- CTP + proton + 1,2-diisotetradecanoyl-sn-glycerol 3-phosphate (12-methyl-tridecanoyl, iso-C14) → CDP-1,2-diisotetradecanoylglycerol (12-methyl-tridecanoyl, iso-C14) + Diphosphate in the cytoplasm. isotetradecanoyl-phosphatidate cytidylyltransferase (EC 2.7.7.41), encoded by WP_003089962.1 or NCGM1179_RS15285 or WP_003092388.1 or NCGM1179_RS03785. MetaNetX MNXR80503.
- CDP-1,2-diisotetradecanoylglycerol (12-methyl-tridecanoyl, iso-C14) + Glycerol 3-phosphate → CMP + proton + Phosphatidylglycerophosphate (12-methyltridecanoyl, iso-C14) in the cytoplasm. isotetradecanoyl-CDPdiacylglycerolsn-glycerol-3-phosphate 3-phosphatidyltransferase (EC 2.7.8.5), encoded by NCGM1179_RS15560 or NCGM1179_RS15315 or WP_003090349.1. MetaNetX MNXR28718.
- Water + Phosphatidylglycerophosphate (12-methyltridecanoyl, iso-C14) → Phosphatidylglycerol (12-methyltridecanoyl, iso-C14) + hydrogenphosphate in the cytoplasm. isotetradecanoyl-Phosphatidylglycerophosphate phosphohydrolase (EC 3.1.3.27), encoded by NCGM1179_RS01445 or WP_003113053.1. MetaNetX MNXR28724.
- CDP-1,2-diisotetradecanoylglycerol (12-methyl-tridecanoyl, iso-C14) + L-serine → CMP + proton + Phosphatidylserine (12-methyl-tridecanoyl, iso-C14) in the cytoplasm. isotetradecanoyl-CDPdiacylglycerol-serine O-phosphatidyltransferase (EC 2.7.8.8), encoded by NCGM1179_RS29185. MetaNetX MNXR28685.
- proton + Phosphatidylserine (12-methyl-tridecanoyl, iso-C14) → Carbon dioxide + Phosphatidylethanolamine (12-methyl-tridecanoyl, iso-C14) in the cytoplasm. isotetradecanoyl-phosphatidylserine decarboxylase (EC 4.1.1.65), encoded by NCGM1179_RS27795. MetaNetX MNXR28691.
- Glycerol 3-phosphate + proton + fa3coa,Iso-C15:0 CoA Isopentadecanoyl-CoA → 1-isopentadecanoyl-sn-glycerol 3-phosphate (13-methyl-tetradecanoyl, iso-C15) + Coenzyme A in the cytoplasm. isopentadecanoyl-glycerol-3-phosphate O-acyltransferase (EC 2.3.1.15), encoded by WP_003085061.1 or NCGM1179_RS03405 or (NCGM1179_RS21470 and NCGM1179_RS18125). MetaNetX MNXR28665.
- 1-isopentadecanoyl-sn-glycerol 3-phosphate (13-methyl-tetradecanoyl, iso-C15) + fa3coa,Iso-C15:0 CoA Isopentadecanoyl-CoA → Coenzyme A + proton + 1,2-diisopentadecanoyl-sn-glycerol 3-phosphate (13-methyl-tetradecanoyl, iso-C15) in the cytoplasm. isopentadecanoyl-1-acylglycerol-3-phosphate O-acyltransferase (EC 2.3.1.51), encoded by NCGM1179_RS22625 or WP_003158329.1 or NCGM1179_RS24585 or NCGM1179_RS31015 or NCGM1179_RS15290. MetaNetX MNXR28674.
- CTP + proton + 1,2-diisopentadecanoyl-sn-glycerol 3-phosphate (13-methyl-tetradecanoyl, iso-C15) → CDP-1,2-diisopentadecanoylglycerol (13-methyl-tetradecanoyl, iso-C15) + Diphosphate in the cytoplasm. isopentadecanoyl-phosphatidate cytidylyltransferase (EC 2.7.7.41), encoded by NCGM1179_RS03785 or WP_003089962.1 or WP_003092388.1 or NCGM1179_RS15285. MetaNetX MNXR80504.
- CDP-1,2-diisopentadecanoylglycerol (13-methyl-tetradecanoyl, iso-C15) + Glycerol 3-phosphate → CMP + proton + Phosphatidylglycerophosphate (13-methyltetradecanoyl, iso-C15) in the cytoplasm. isopentadecanoyl-CDPdiacylglycerolsn-glycerol-3-phosphate 3-phosphatidyltransferase (EC 2.7.8.5), encoded by WP_003090349.1 or NCGM1179_RS15560 or NCGM1179_RS15315. MetaNetX MNXR28719.
- Water + Phosphatidylglycerophosphate (13-methyltetradecanoyl, iso-C15) → Phosphatidylglycerol (13-methyltetradecanoyl, iso-C15) + hydrogenphosphate in the cytoplasm. isopentadecanoyl-Phosphatidylglycerophosphate phosphohydrolase (EC 3.1.3.27), encoded by NCGM1179_RS01445 or WP_003113053.1. MetaNetX MNXR28725.
- CDP-1,2-diisopentadecanoylglycerol (13-methyl-tetradecanoyl, iso-C15) + L-serine → CMP + proton + Phosphatidylserine (13-methyl-tetradecanoyl, iso-C15) in the cytoplasm. isopentadecanoyl-CDPdiacylglycerol-serine O-phosphatidyltransferase (EC 2.7.8.8), encoded by NCGM1179_RS29185. MetaNetX MNXR28686.
- proton + Phosphatidylserine (13-methyl-tetradecanoyl, iso-C15) → Carbon dioxide + Phosphatidylethanolamine (13-methyl-tetradecanoyl, iso-C15) in the cytoplasm. isopentadecanoyl-phosphatidylserine decarboxylase (EC 4.1.1.65), encoded by NCGM1179_RS27795. MetaNetX MNXR28692.
- Glycerol 3-phosphate + proton + fa6coa,Iso-C16:0 CoA Isohexadecanoyl-CoA → 1-isohexadecanoyl-sn-glycerol 3-phosphate (14-methyl-pentadecanoyl, iso-C16) + Coenzyme A in the cytoplasm. isohexadecanoyl-glycerol-3-phosphate O-acyltransferase (EC 2.3.1.15), encoded by NCGM1179_RS03405 or WP_003085061.1 or (NCGM1179_RS18125 and NCGM1179_RS21470). MetaNetX MNXR28667.
- 1-isohexadecanoyl-sn-glycerol 3-phosphate (14-methyl-pentadecanoyl, iso-C16) + fa6coa,Iso-C16:0 CoA Isohexadecanoyl-CoA → Coenzyme A + proton + 1,2-diisohexadecanoyl-sn-glycerol 3-phosphate (14-methyl-pentadecanoyl, iso-C16) in the cytoplasm. isohexadecanoyl-1-acylglycerol-3-phosphate O-acyltransferase (EC 2.3.1.51), encoded by NCGM1179_RS15290 or NCGM1179_RS31015 or NCGM1179_RS22625 or WP_003158329.1 or NCGM1179_RS24585. MetaNetX MNXR28676.
- CTP + proton + 1,2-diisohexadecanoyl-sn-glycerol 3-phosphate (14-methyl-pentadecanoyl, iso-C16) → CDP-1,2-diisohexadecanoylglycerol (14-methyl-pentadecanoyl, iso-C16) + Diphosphate in the cytoplasm. isohexadecanoyl-phosphatidate cytidylyltransferase (EC 2.7.7.41), encoded by WP_003089962.1 or NCGM1179_RS15285 or WP_003092388.1 or NCGM1179_RS03785. MetaNetX MNXR80506.
- CDP-1,2-diisohexadecanoylglycerol (14-methyl-pentadecanoyl, iso-C16) + Glycerol 3-phosphate → CMP + proton + Phosphatidylglycerophosphate (14-methylpentadecanoyl, iso-C16) in the cytoplasm. isohexadecanoyl-CDPdiacylglycerolsn-glycerol-3-phosphate 3-phosphatidyltransferase (EC 2.7.8.5), encoded by NCGM1179_RS15315 or NCGM1179_RS15560 or WP_003090349.1. MetaNetX MNXR28721.
- Water + Phosphatidylglycerophosphate (14-methylpentadecanoyl, iso-C16) → Phosphatidylglycerol (14-methylpentadecanoyl, iso-C16) + hydrogenphosphate in the cytoplasm. isohexadecanoyl-Phosphatidylglycerophosphate phosphohydrolase (EC 3.1.3.27), encoded by WP_003113053.1 or NCGM1179_RS01445. MetaNetX MNXR28727.
- CDP-1,2-diisohexadecanoylglycerol (14-methyl-pentadecanoyl, iso-C16) + L-serine → CMP + proton + Phosphatidylserine (14-methyl-pentadecanoyl, iso-C16) in the cytoplasm. isohexadecanoyl-CDPdiacylglycerol-serine O-phosphatidyltransferase (EC 2.7.8.8), encoded by NCGM1179_RS29185. MetaNetX MNXR28688.
- proton + Phosphatidylserine (14-methyl-pentadecanoyl, iso-C16) → Carbon dioxide + Phosphatidylethanolamine (14-methyl-pentadecanoyl, iso-C16) in the cytoplasm. isohexadecanoyl-phosphatidylserine decarboxylase (EC 4.1.1.65), encoded by NCGM1179_RS27795. MetaNetX MNXR28694.
- Glycerol 3-phosphate + fa11coa, Iso-C17:0 CoA Isoheptadecanoyl-CoA → 1-isoheptadecanoyl-sn-glycerol 3-phosphate (15-methyl-hexadecanoyl, iso-C17) + Coenzyme A in the cytoplasm. isoheptadecanoyl-glycerol-3-phosphate O-acyltransferase (EC 2.3.1.15), encoded by NCGM1179_RS03405 or WP_003085061.1 or (NCGM1179_RS18125 and NCGM1179_RS21470). MetaNetX MNXR28662.
- 1-isoheptadecanoyl-sn-glycerol 3-phosphate (15-methyl-hexadecanoyl, iso-C17) + fa11coa, Iso-C17:0 CoA Isoheptadecanoyl-CoA → Coenzyme A + 1,2-diisoheptadecanoyl-sn-glycerol 3-phosphate (15-methyl-hexadecanoyl, iso-C17) in the cytoplasm. isoheptadecanoyl-1-acylglycerol-3-phosphate O-acyltransferase (EC 2.3.1.51), encoded by NCGM1179_RS31015 or NCGM1179_RS15290 or WP_003158329.1 or NCGM1179_RS22625 or NCGM1179_RS24585. MetaNetX MNXR28672.
- CTP + proton + 1,2-diisoheptadecanoyl-sn-glycerol 3-phosphate (15-methyl-hexadecanoyl, iso-C17) → CDP-1,2-diisoheptadecanoylglycerol (15-methyl-hexadecanoyl, iso-C17) + Diphosphate in the cytoplasm. isoheptadecanoyl-phosphatidate cytidylyltransferase (EC 2.7.7.41), encoded by WP_003089962.1 or NCGM1179_RS15285 or WP_003092388.1 or NCGM1179_RS03785. MetaNetX MNXR80501.
- CDP-1,2-diisoheptadecanoylglycerol (15-methyl-hexadecanoyl, iso-C17) + Glycerol 3-phosphate → CMP + proton + Phosphatidylglycerophosphate (15-methyl-hexadecanoyl, iso-C17) in the cytoplasm. isoheptadecanoyl-CDPdiacylglycerolsn-glycerol-3-phosphate 3-phosphatidyltransferase (EC 2.7.8.5), encoded by NCGM1179_RS15560 or NCGM1179_RS15315 or WP_003090349.1. MetaNetX MNXR28716.
- Water + Phosphatidylglycerophosphate (15-methyl-hexadecanoyl, iso-C17) → Phosphatidylglycerol (15-methyl-hexadecanoyl, iso-C17) + hydrogenphosphate in the cytoplasm. isoheptadecanoyl-Phosphatidylglycerophosphate phosphohydrolase (EC 3.1.3.27), encoded by WP_003113053.1 or NCGM1179_RS01445. MetaNetX MNXR28722.
- CDP-1,2-diisoheptadecanoylglycerol (15-methyl-hexadecanoyl, iso-C17) + L-serine → CMP + proton + Phosphatidylserine (15-methyl-hexadecanoyl, iso-C17) in the cytoplasm. isoheptadecanoyl-CDPdiacylglycerol-serine O-phosphatidyltransferase (EC 2.7.8.8), encoded by NCGM1179_RS29185. MetaNetX MNXR28683.
- proton + Phosphatidylserine (15-methyl-hexadecanoyl, iso-C17) → Carbon dioxide + Phosphatidylethanolamine (15-methyl-hexadecanoyl, iso-C17) in the cytoplasm. isoheptadecanoyl-phosphatidylserine decarboxylase (EC 4.1.1.65), encoded by NCGM1179_RS27795. MetaNetX MNXR28689.
- Glycerol 3-phosphate + Nicotinamide adenine dinucleotide ⇌ Dihydroxyacetone phosphate + proton + Nicotinamide adenine dinucleotide - reduced in the cytoplasm. Glycerol-3-Phosphate Dehydrogenase (NAD) (EC 1.1.1.94), encoded by NCGM1179_RS10455 or NCGM1179_RS10455. MetaNetX MNXR2438.
- Dihydroxyacetone phosphate + Water → glycerone + hydrogenphosphate in the cytoplasm. Alkaline Phosphatase (EC 3.1.3.1), encoded by NCGM1179_RS19845 or WP_003160752.1 or WP_003143075.1. MetaNetX MNXR662.
- Glycerol 3-phosphate + Nicotinamide adenine dinucleotide phosphate → Dihydroxyacetone phosphate + proton + Nicotinamide adenine dinucleotide phosphate - reduced in the cytoplasm. glycerol-3-phosphate dehydrogenase (NADP) (EC 1.1.1.94), encoded by NCGM1179_RS10455 or NCGM1179_RS10455. Rhea 11099; KEGG R00844; MetaNetX MNXR99877.
- Glycerol 3-phosphate + Ubiquinone-8 → Dihydroxyacetone phosphate + Ubiquinol-8 in the cytoplasm. glycerol-3-phosphate dehydrogenase (ubiquinone-8) (EC 1.1.99.5), encoded by NCGM1179_RS27610 or WP_023101798.1. MetaNetX MNXR69074.
- Glycerol 3-phosphate + Menaquinone 8 → Dihydroxyacetone phosphate + Menaquinol 8 in the cytoplasm. glycerol-3-phosphate dehydrogenase (menaquinone-8) (EC 1.1.99.5), encoded by NCGM1179_RS18420 or NCGM1179_RS04120. MetaNetX MNXR26706.
- 2-Demethylmenaquinone 8 + Glycerol 3-phosphate → 2-Demethylmenaquinol 8 + Dihydroxyacetone phosphate in the cytoplasm. glycerol-3-phosphate dehydrogenase (demethylmenaquinone-8) (EC 1.1.99.5), encoded by NCGM1179_RS18420 or NCGM1179_RS04120. MetaNetX MNXR69075.
- Flavin adenine dinucleotide oxidized + Glycerol 3-phosphate → Dihydroxyacetone phosphate + Flavin adenine dinucleotide reduced in the cytoplasm. glycerol 3 phosphate dehydrogenase FAD irreversible, encoded by NCGM1179_RS18420 or NCGM1179_RS04120 or NCGM1179_RS27610 or WP_023101798.1.
- CDP-1,2-ditetradecanoylglycerol + L-serine → CMP + proton + phosphatidylserine (ditetradecanoyl, n-C14:0) in the cytoplasm. Phosphatidylserine syntase (n-C14:0) (EC 2.7.8.8), encoded by NCGM1179_RS29185. MetaNetX MNXR69813.
- proton + phosphatidylserine (ditetradecanoyl, n-C14:0) → Carbon dioxide + phosphatidylethanolamine (ditetradecanoyl, n-C14:0) in the cytoplasm. Phosphatidylserine decarboxylase (n-C14:0) (EC 4.1.1.65), encoded by NCGM1179_RS27795. MetaNetX MNXR69802.
- N-Acyl-L-amino acid + Water ⇌ R total + proton + L-2-Amino acid in the cytoplasm. N-Acyl-L-amino-acid amidohydrolase, encoded by WP_003082377.1.
- ATP + Coenzyme A + Pimelate → AMP + Pimeloyl-CoA + Diphosphate in the cytoplasm. 6-carboxyhexanoate-CoA ligase (EC 6.2.1.14), no gene assigned. MetaNetX MNXR1141.
- 1,2-Diacyl-sn-glycerol (didodecanoyl, n-C12:0) + ATP → ADP + proton + 1,2-didodecanoyl-sn-glycerol 3-phosphate in the cytoplasm. diacylglycerol kinase (n-C12:0) (EC 2.7.1.107), encoded by WP_003092226.1 or NCGM1179_RS04025. MetaNetX MNXR94179.
- 1,2-Diacyl-sn-glycerol (ditetradecanoyl, n-C14:0) + ATP → ADP + proton + 1,2-ditetradecanoyl-sn-glycerol 3-phosphate in the cytoplasm. diacylglycerol kinase (n-C14:0) (EC 2.7.1.107), encoded by WP_003092226.1 or NCGM1179_RS04025. MetaNetX MNXR94180.
- 1,2-Diacyl-sn-glycerol (ditetradec-7-enoyl, n-C14:1) + ATP → ADP + proton + 1,2-ditetradec-7-enoyl-sn-glycerol 3-phosphate in the cytoplasm. diacylglycerol kinase (n-C14:1) (EC 2.7.1.107), encoded by WP_003092226.1 or NCGM1179_RS04025. MetaNetX MNXR94181.
- 1,2-Diacyl-sn-glycerol (dihexadecanoyl, n-C16:0) + ATP → ADP + proton + 1,2-dihexadecanoyl-sn-glycerol 3-phosphate in the cytoplasm. diacylglycerol kinase (n-C16:0) (EC 2.7.1.107), encoded by NCGM1179_RS04025 or WP_003092226.1. MetaNetX MNXR82117.
- 1,2-Diacyl-sn-glycerol (dihexadec-9-enoyl, n-C16:1) + ATP → ADP + proton + 1,2-dihexadec-9-enoyl-sn-glycerol 3-phosphate in the cytoplasm. diacylglycerol kinase (n-C16:1) (EC 2.7.1.107), encoded by NCGM1179_RS04025 or WP_003092226.1. MetaNetX MNXR94182.
- 1,2-Diacyl-sn-glycerol (dioctadecanoyl, n-C18:0) + ATP → ADP + proton + 1,2-dioctadecanoyl-sn-glycerol 3-phosphate in the cytoplasm. diacylglycerol kinase (n-C18:0) (EC 2.7.1.107), encoded by WP_003092226.1 or NCGM1179_RS04025. MetaNetX MNXR94183.
- 1,2-Diacyl-sn-glycerol (dioctadec-11-enoyl, n-C18:1) + ATP → ADP + proton + 1,2-dioctadec-11-enoyl-sn-glycerol 3-phosphate in the cytoplasm. diacylglycerol kinase (n-C18:1) (EC 2.7.1.107), encoded by NCGM1179_RS04025 or WP_003092226.1. MetaNetX MNXR94184.
- (2-Aminoethyl)phosphonate + CTP + proton → CMP-2-aminoethylphosphonate + Diphosphate in the cytoplasm. Ethanolamine-Phosphate Cytidylyltransferase (EC 2.7.7.14), encoded by NCGM1179_RS01665 or NCGM1179_RS28010.
- sn-Glycero-3-phosphocholine + Water → Choline + Glycerol 3-phosphate + proton in the cytoplasm. Glycerophosphodiester Phosphodiesterase (Glycerophosphocholine) (EC 3.1.4.2, 3.1.4.46), encoded by WP_003160305.1 or NCGM1179_RS14365 or NCGM1179_RS22680 or NCGM1179_RS28665 or WP_003105190.1 or NCGM1179_RS18240 or WP_003118786.1. Rhea 16064; KEGG R01030; MetaNetX MNXR100410.
- Choline + Nicotinamide adenine dinucleotide phosphate ⇌ betaine aldehyde + proton + Nicotinamide adenine dinucleotide phosphate - reduced in the cytoplasm. Choline dehydrogenase (NADP), encoded by WP_029610137.1 or NCGM1179_RS26590 or NCGM1179_RS13000 or WP_003120574.1 or WP_003113628.1 or NCGM1179_RS13615 or NCGM1179_RS25370 or NCGM1179_RS12390 or NCGM1179_RS13970 or NCGM1179_RS08050.
- cholesterol + Phosphatidylcholine → lysophosphatidylcholine + cholesterol ester in the cytoplasm. Phosphatidylcholine:Sterol O-Acyltransferase (EC 2.3.1.43), encoded by NCGM1179_RS21890 or WP_003160876.1. Rhea 21207; KEGG R02114.
- 2-Acyl-Sn-Glycero-3-Phosphocholine ⇌ lysophosphatidylcholine in the cytoplasm. Lysolecithin 2,3-acylmutase, encoded by WP_003161362.1 or NCGM1179_RS28890.
- 1,2-Dianteisoheptadecanoyl-sn-glycerol + ATP → ADP + proton + 1,2-dianteisoheptadecanoyl-sn-glycerol 3-phosphate (14-methyl-hexadecanoyl, anteiso-C17) in the cytoplasm. anteisoheptadecanoyl-Diacylglycerol kinase (EC 2.7.1.107), encoded by NCGM1179_RS04025 or WP_003092226.1. MetaNetX MNXR28711.
- 1,2-Dianteisopentadecanoyl-sn-glycerol + ATP → ADP + proton + 1,2-dianteisopentadecanoyl-sn-glycerol 3-phosphate (12-methyl-tetradecanoyl, anteiso-C15) in the cytoplasm. anteisopentadecanoyl-Diacylglycerol kinase (EC 2.7.1.107), encoded by NCGM1179_RS04025 or WP_003092226.1. MetaNetX MNXR28714.
- 1,2-Diisoheptadecanoyl-sn-glycerol + ATP → ADP + proton + 1,2-diisoheptadecanoyl-sn-glycerol 3-phosphate (15-methyl-hexadecanoyl, iso-C17) in the cytoplasm. isoheptadecanoyl-Diacylglycerol kinase (EC 2.7.1.107), encoded by NCGM1179_RS04025 or WP_003092226.1. MetaNetX MNXR28710.
- 1,2-Diisohexadecanoyl-sn-glycerol + ATP → ADP + proton + 1,2-diisohexadecanoyl-sn-glycerol 3-phosphate (14-methyl-pentadecanoyl, iso-C16) in the cytoplasm. isohexadecanoyl-Diacylglycerol kinase (EC 2.7.1.107), encoded by WP_003092226.1 or NCGM1179_RS04025. MetaNetX MNXR28715.
- 1,2-Diisopentadecanoyl-sn-glycerol + ATP → ADP + proton + 1,2-diisopentadecanoyl-sn-glycerol 3-phosphate (13-methyl-tetradecanoyl, iso-C15) in the cytoplasm. isopentadecanoyl-Diacylglycerol kinase (EC 2.7.1.107), encoded by NCGM1179_RS04025 or WP_003092226.1. MetaNetX MNXR28713.
- 1,2-Diisotetradecanoyl-sn-glycerol + ATP → ADP + proton + 1,2-diisotetradecanoyl-sn-glycerol 3-phosphate (12-methyl-tridecanoyl, iso-C14) in the cytoplasm. isotetradecanoyl-Diacylglycerol kinase (EC 2.7.1.107), encoded by NCGM1179_RS04025 or WP_003092226.1. MetaNetX MNXR28712.
- 1-Acyl-sn-glycero-3-phosphoethanolamine (n-C12:0) + Water → laurate + sn-Glycero-3-phosphoethanolamine + proton in the cytoplasm. Lysophospholipase L1 (2-acylglycerophosphoethanolamine, n-C12:0) (EC 3.1.1.5), encoded by WP_003159418.1 or NCGM1179_RS19870 or NCGM1179_RS22890. MetaNetX MNXR94194.
- sn-Glycero-3-phosphoethanolamine + Water → Ethanolamine + Glycerol 3-phosphate + proton in the cytoplasm. Glycerophosphodiester phosphodiesterase (Glycerophosphoethanolamine) (EC 3.1.4.46), encoded by WP_003118786.1 or WP_003105190.1 or NCGM1179_RS18240 or NCGM1179_RS28665 or NCGM1179_RS22680 or WP_003160305.1 or NCGM1179_RS14365. MetaNetX MNXR2803.
- 1-Acyl-sn-glycero-3-phosphoethanolamine (n-C14:0) + Water → sn-Glycero-3-phosphoethanolamine + proton + tetradecanoate (n-C14:0) in the cytoplasm. Lysophospholipase L1 (2-acylglycerophosphoethanolamine, n-C14:0) (EC 3.1.1.5), encoded by NCGM1179_RS19870 or WP_003159418.1 or NCGM1179_RS22890. MetaNetX MNXR3277.
- 1-Acyl-sn-glycero-3-phosphoethanolamine (n-C14:1) + Water → sn-Glycero-3-phosphoethanolamine + proton + tetradecenoate (n-C14:1) in the cytoplasm. Lysophospholipase L1 (2-acylglycerophosphoethanolamine, n-C14:1) (EC 3.1.1.5), encoded by NCGM1179_RS22890 or NCGM1179_RS19870 or WP_003159418.1. MetaNetX MNXR94195.
- 1-Acyl-sn-glycero-3-phosphoethanolamine (n-C16:0) + Water → sn-Glycero-3-phosphoethanolamine + proton + Hexadecanoate (n-C16:0) in the cytoplasm. Lysophospholipase L1 (2-acylglycerophosphoethanolamine, n-C16:0) (EC 3.1.1.5), encoded by NCGM1179_RS22890 or WP_003159418.1 or NCGM1179_RS19870. MetaNetX MNXR3279.
- 1-Acyl-sn-glycero-3-phosphoethanolamine (n-C16:1) + Water → sn-Glycero-3-phosphoethanolamine + proton + Hexadecenoate (n-C16:1) in the cytoplasm. Lysophospholipase L1 (2-acylglycerophosphoethanolamine, n-C16:1) (EC 3.1.1.5), encoded by NCGM1179_RS22890 or NCGM1179_RS19870 or WP_003159418.1. MetaNetX MNXR94196.
- 1-Acyl-sn-glycero-3-phosphoethanolamine (n-C18:0) + Water → sn-Glycero-3-phosphoethanolamine + proton + octadecanoate (n-C18:0) in the cytoplasm. Lysophospholipase L1 (2-acylglycerophosphoethanolamine, n-C18:0) (EC 3.1.1.5), encoded by NCGM1179_RS19870 or WP_003159418.1 or NCGM1179_RS22890. MetaNetX MNXR80382.
- 1-Acyl-sn-glycero-3-phosphoethanolamine (n-C18:1) + Water → sn-Glycero-3-phosphoethanolamine + proton + octadecenoate (n-C18:1) in the cytoplasm. Lysophospholipase L1 (2-acylglycerophosphoethanolamine, n-C18:1) (EC 3.1.1.5), encoded by NCGM1179_RS22890 or NCGM1179_RS19870 or WP_003159418.1. MetaNetX MNXR80383.
- 1-Acyl-sn-glycero-3-phosphoglycerol (n-C12:0) + Water → laurate + Glycerophosphoglycerol + proton in the cytoplasm. Lysophospholipase L1 (2-acylglycerophosphoglycerol, n-C12:0) (EC 3.1.1.5), encoded by NCGM1179_RS22890 or NCGM1179_RS19870 or WP_003159418.1. MetaNetX MNXR94197.
- Glycerophosphoglycerol + Water → Glycerol 3-phosphate + Glycerol + proton in the cytoplasm. Glycerophosphodiester phosphodiesterase (Glycerophosphoglycerol) (EC 3.1.4.46), encoded by WP_003118786.1 or WP_003160305.1 or NCGM1179_RS22680 or NCGM1179_RS14365 or NCGM1179_RS18240 or WP_003105190.1 or NCGM1179_RS28665. MetaNetX MNXR69183.
- 1-Acyl-sn-glycero-3-phosphoglycerol (n-C14:0) + Water → Glycerophosphoglycerol + proton + tetradecanoate (n-C14:0) in the cytoplasm. Lysophospholipase L1 (2-acylglycerophosphoglycerol, n-C14:0) (EC 3.1.1.5), encoded by NCGM1179_RS22890 or NCGM1179_RS19870 or WP_003159418.1. MetaNetX MNXR94198.
- 1-Acyl-sn-glycero-3-phosphoglycerol (n-C14:1) + Water → Glycerophosphoglycerol + proton + tetradecenoate (n-C14:1) in the cytoplasm. Lysophospholipase L1 (2-acylglycerophosphoglycerol, n-C14:1) (EC 3.1.1.5), encoded by WP_003159418.1 or NCGM1179_RS19870 or NCGM1179_RS22890. MetaNetX MNXR94199.
- 1-Acyl-sn-glycero-3-phosphoglycerol (n-C16:0) + Water → Glycerophosphoglycerol + proton + Hexadecanoate (n-C16:0) in the cytoplasm. Lysophospholipase L1 (2-acylglycerophosphoglycerol, n-C16:0) (EC 3.1.1.5), encoded by NCGM1179_RS22890 or WP_003159418.1 or NCGM1179_RS19870. MetaNetX MNXR94200.
- 1-Acyl-sn-glycero-3-phosphoglycerol (n-C16:1) + Water → Glycerophosphoglycerol + proton + Hexadecenoate (n-C16:1) in the cytoplasm. Lysophospholipase L1 (2-acylglycerophosphoglycerol, n-C16:1) (EC 3.1.1.5), encoded by NCGM1179_RS19870 or WP_003159418.1 or NCGM1179_RS22890. MetaNetX MNXR94201.
- 1-Acyl-sn-glycero-3-phosphoglycerol (n-C18:0) + Water → Glycerophosphoglycerol + proton + octadecanoate (n-C18:0) in the cytoplasm. Lysophospholipase L1 (2-acylglycerophosphoglycerol, n-C18:0) (EC 3.1.1.5), encoded by NCGM1179_RS22890 or WP_003159418.1 or NCGM1179_RS19870. MetaNetX MNXR94202.
- 1-Acyl-sn-glycero-3-phosphoglycerol (n-C18:1) + Water → Glycerophosphoglycerol + proton + octadecenoate (n-C18:1) in the cytoplasm. Lysophospholipase L1 (2-acylglycerophosphoglycerol, n-C18:1) (EC 3.1.1.5), encoded by NCGM1179_RS22890 or WP_003159418.1 or NCGM1179_RS19870. MetaNetX MNXR69346.
- 2-dodecanoyl-sn-glycerol 3-phosphate + Water → laurate + Glycerol 3-phosphate + 2 proton in the cytoplasm. Lysophospholipase L2 (2-acylglycerophosphotidate, n-C12:0) (EC 3.1.1.5), encoded by WP_003159418.1 or NCGM1179_RS19870 or NCGM1179_RS22890. MetaNetX MNXR69347.
- 2-tetradecanoyl-sn-glycerol 3-phosphate + Water → Glycerol 3-phosphate + 2 proton + tetradecanoate (n-C14:0) in the cytoplasm. Lysophospholipase L2 (2-acylglycerophosphotidate, n-C14:0) (EC 3.1.1.5), encoded by NCGM1179_RS22890 or NCGM1179_RS19870 or WP_003159418.1. MetaNetX MNXR69348.
- 2-tetradec-7-enoyl-sn-glycerol 3-phosphate + Water → Glycerol 3-phosphate + 2 proton + tetradecenoate (n-C14:1) in the cytoplasm. Lysophospholipase L2 (2-acylglycerophosphotidate, n-C14:1) (EC 3.1.1.5), encoded by NCGM1179_RS22890 or WP_003159418.1 or NCGM1179_RS19870. MetaNetX MNXR69349.
- 2-hexadecanoyl-sn-glycerol 3-phosphate + Water → Glycerol 3-phosphate + 2 proton + Hexadecanoate (n-C16:0) in the cytoplasm. Lysophospholipase L2 (2-acylglycerophosphotidate, n-C16:0) (EC 3.1.1.5), encoded by NCGM1179_RS22890 or WP_003159418.1 or NCGM1179_RS19870. MetaNetX MNXR83224.
- 2-hexadec-9-enoyl-sn-glycerol 3-phosphate + Water → Glycerol 3-phosphate + 2 proton + Hexadecenoate (n-C16:1) in the cytoplasm. Lysophospholipase L2 (2-acylglycerophosphotidate, n-C16:1) (EC 3.1.1.5), encoded by NCGM1179_RS22890 or NCGM1179_RS19870 or WP_003159418.1. MetaNetX MNXR80385.
- 2-octadecanoyl-sn-glycerol 3-phosphate + Water → Glycerol 3-phosphate + 2 proton + octadecanoate (n-C18:0) in the cytoplasm. Lysophospholipase L2 (2-acylglycerophosphotidate, n-C18:0) (EC 3.1.1.5), encoded by NCGM1179_RS19870 or WP_003159418.1 or NCGM1179_RS22890. MetaNetX MNXR83225.
- 2-octadec-11-enoyl-sn-glycerol 3-phosphate + Water → Glycerol 3-phosphate + 2 proton + octadecenoate (n-C18:1) in the cytoplasm. Lysophospholipase L2 (2-acylglycerophosphotidate, n-C18:1) (EC 3.1.1.5), encoded by NCGM1179_RS22890 or NCGM1179_RS19870 or WP_003159418.1. MetaNetX MNXR69352.
- 2-Acyl-sn-glycero-3-phosphoethanolamine (n-C12:0) + Water → laurate + sn-Glycero-3-phosphoethanolamine + proton in the cytoplasm. Lysophospholipase L2 (2-acylglycerophosphoethanolamine, n-C12:0) (EC 3.1.1.5), encoded by NCGM1179_RS22890 or NCGM1179_RS19870 or WP_003159418.1. MetaNetX MNXR94217.
- 2-Acyl-sn-glycero-3-phosphoethanolamine (n-C14:0) + Water → sn-Glycero-3-phosphoethanolamine + proton + tetradecanoate (n-C14:0) in the cytoplasm. Lysophospholipase L2 (2-acylglycerophosphoethanolamine, n-C14:0) (EC 3.1.1.5), encoded by NCGM1179_RS22890 or WP_003159418.1 or NCGM1179_RS19870. MetaNetX MNXR3312.
- 2-Acyl-sn-glycero-3-phosphoethanolamine (n-C14:1) + Water → sn-Glycero-3-phosphoethanolamine + proton + tetradecenoate (n-C14:1) in the cytoplasm. Lysophospholipase L2 (2-acylglycerophosphoethanolamine, n-C14:1) (EC 3.1.1.5), encoded by NCGM1179_RS19870 or WP_003159418.1 or NCGM1179_RS22890. MetaNetX MNXR94218.
- 2-Acyl-sn-glycero-3-phosphoethanolamine (n-C16:0) + Water → sn-Glycero-3-phosphoethanolamine + proton + Hexadecanoate (n-C16:0) in the cytoplasm. Lysophospholipase L2 (2-acylglycerophosphoethanolamine, n-C16:0) (EC 3.1.1.5), encoded by NCGM1179_RS22890 or WP_003159418.1 or NCGM1179_RS19870. MetaNetX MNXR69370.
- 2-Acyl-sn-glycero-3-phosphoethanolamine (n-C16:1) + Water → sn-Glycero-3-phosphoethanolamine + proton + Hexadecenoate (n-C16:1) in the cytoplasm. Lysophospholipase L2 (2-acylglycerophosphoethanolamine, n-C16:1) (EC 3.1.1.5), encoded by NCGM1179_RS19870 or WP_003159418.1 or NCGM1179_RS22890. MetaNetX MNXR94219.
- 2-Acyl-sn-glycero-3-phosphoethanolamine (n-C18:0) + Water → sn-Glycero-3-phosphoethanolamine + proton + octadecanoate (n-C18:0) in the cytoplasm. Lysophospholipase L2 (2-acylglycerophosphoethanolamine, n-C18:0) (EC 3.1.1.5), encoded by NCGM1179_RS22890 or WP_003159418.1 or NCGM1179_RS19870. MetaNetX MNXR69371.
- 2-Acyl-sn-glycero-3-phosphoethanolamine (n-C18:1) + Water → sn-Glycero-3-phosphoethanolamine + proton + octadecenoate (n-C18:1) in the cytoplasm. Lysophospholipase L2 (2-acylglycerophosphoethanolamine, n-C18:1) (EC 3.1.1.5), encoded by NCGM1179_RS19870 or WP_003159418.1 or NCGM1179_RS22890. MetaNetX MNXR94220.
- 2-Acyl-sn-glycero-3-phosphoglycerol (n-C12:0) + Water → laurate + Glycerophosphoglycerol + proton in the cytoplasm. Lysophospholipase L2 (2-acylglycerophosphoglycerol, n-C12:0) (EC 3.1.1.5), encoded by NCGM1179_RS22890 or NCGM1179_RS19870 or WP_003159418.1. MetaNetX MNXR94221.
- 2-Acyl-sn-glycero-3-phosphoglycerol (n-C14:0) + Water → Glycerophosphoglycerol + proton + tetradecanoate (n-C14:0) in the cytoplasm. Lysophospholipase L2 (2-acylglycerophosphoglycerol, n-C14:0) (EC 3.1.1.5), encoded by NCGM1179_RS22890 or NCGM1179_RS19870 or WP_003159418.1. MetaNetX MNXR94222.
- 2-Acyl-sn-glycero-3-phosphoglycerol (n-C14:1) + Water → Glycerophosphoglycerol + proton + tetradecenoate (n-C14:1) in the cytoplasm. Lysophospholipase L2 (2-acylglycerophosphoglycerol, n-C14:1) (EC 3.1.1.5), encoded by WP_003159418.1 or NCGM1179_RS19870 or NCGM1179_RS22890. MetaNetX MNXR94223.
- 2-Acyl-sn-glycero-3-phosphoglycerol (n-C16:0) + Water → Glycerophosphoglycerol + proton + Hexadecanoate (n-C16:0) in the cytoplasm. Lysophospholipase L2 (2-acylglycerophosphoglycerol, n-C16:0) (EC 3.1.1.5), encoded by NCGM1179_RS19870 or WP_003159418.1 or NCGM1179_RS22890. MetaNetX MNXR94224.
- 2-Acyl-sn-glycero-3-phosphoglycerol (n-C16:1) + Water → Glycerophosphoglycerol + proton + Hexadecenoate (n-C16:1) in the cytoplasm. Lysophospholipase L2 (2-acylglycerophosphoglycerol, n-C16:1) (EC 3.1.1.5), encoded by WP_003159418.1 or NCGM1179_RS19870 or NCGM1179_RS22890. MetaNetX MNXR94225.
- 2-Acyl-sn-glycero-3-phosphoglycerol (n-C18:0) + Water → Glycerophosphoglycerol + proton + octadecanoate (n-C18:0) in the cytoplasm. Lysophospholipase L2 (2-acylglycerophosphoglycerol, n-C18:0) (EC 3.1.1.5), encoded by NCGM1179_RS19870 or WP_003159418.1 or NCGM1179_RS22890. MetaNetX MNXR94226.
- 2-Acyl-sn-glycero-3-phosphoglycerol (n-C18:1) + Water → Glycerophosphoglycerol + proton + octadecenoate (n-C18:1) in the cytoplasm. Lysophospholipase L2 (2-acylglycerophosphoglycerol, n-C18:1) (EC 3.1.1.5), encoded by NCGM1179_RS19870 or WP_003159418.1 or NCGM1179_RS22890. MetaNetX MNXR94227.
- Water + Serine phosphoethanolamine ⇌ O-phosphonatoethanaminium(1-) + proton + L-serine in the cytoplasm. Serine-phosphoethanolamine ethanolaminephosphohydrolase, encoded by NCGM1179_RS27735.
- CTP + O-phosphonatoethanaminium(1-) + proton → CDP-ethanolamine(1-) + Diphosphate in the cytoplasm. Phosphoethanolamine Cytidyltransferase (EC 2.7.7.14), encoded by NCGM1179_RS28010 or NCGM1179_RS01665. Rhea 24595; KEGG R02038; MetaNetX MNXR102498.
- 1-alkyl 2-acylglycerol + CDP-ethanolamine(1-) + proton → 1-alkyl 2-acylglycerol 3-phosphoethanolamine + CMP + Water in the cytoplasm. Alkyl Acylglycerol Phosphoethanolamine Transferase, encoded by WP_003094129.1 or NCGM1179_RS30685.
- S-Adenosyl-L-methionine + O-phosphonatoethanaminium(1-) ⇌ N-methylethanolaminium phosphate(1-) + S-Adenosyl-L-homocysteine + proton in the cytoplasm. S-Adenosyl-L-Methionine:Ethanolamine-Phosphate N-Methyltransferase (EC 2.1.1.103), encoded by WP_003113243.1. KEGG R02037; MetaNetX MNXR105345.
- N-methylethanolaminium phosphate(1-) + CTP + proton ⇌ CDP-N-methylethanolamine + Diphosphate in the cytoplasm. CTP:N-methylethanolamine-phosphate cytidylyltransferase, encoded by NCGM1179_RS03875 or WP_003092359.1.